Valine, leucine and isoleucine degradation in Oceanithermus profundus DSM 14977
Subsystem of KBase model GCF_000183745.1, a genome-scale metabolic model of Oceanithermus profundus DSM 14977. It holds 18 reactions and 13 genes.
The model file names no subsystems; reactions are grouped by the subsystem or pathway that their identifiers have in BiGG, VMH, KEGG or MetaCyc, so a group may be only a fragment of its pathway.

1. (2S,3S)-3-hydroxy-2-methylbutanoyl-CoA:NAD+ oxidoreductase, EC 1.1.1.178, 1.1.1.35
   NAD + 2-methyl-3-hydroxy-butyryl-CoA <=> NADH + H+ + 2-Methylacetoacetyl-CoA  (cytosol)
   Genes: OCEPR_RS04690

2. acetyl-CoA:propanoyl-CoA 2-C-acetyltransferase, EC 2.3.1.16, 2.3.1.9
   Acetyl-CoA + Propionyl-CoA <=> CoA + 2-Methylacetoacetyl-CoA  (cytosol)
   Genes: OCEPR_RS04550 and OCEPR_RS04695

3. 2-methylpropanoyl-CoA:enzyme N6-(dihydrolipoyl)lysine S-(2-methylpropanoyl)transferase, EC 2.3.1.168
   Dihydrolipoamide + Isobutyryl-CoA <=> CoA + S-(2-Methylpropionyl)-dihydrolipoamide  (cytosol)
   Genes: OCEPR_RS08840

4. rxn07431, EC 1.2.4.4
   Lipoamide + 2-Methyl-1-hydroxypropyl-TPP <=> TPP + S-(2-Methylpropionyl)-dihydrolipoamide  (cytosol)
   Genes: OCEPR_RS08830 and OCEPR_RS08835

5. rxn07434, EC 1.2.4.4
   TPP + H+ + 3MOP => CO2 + 2-Methyl-1-hydroxybutyl-TPP  (cytosol)
   Genes: OCEPR_RS08830 and OCEPR_RS08835

6. rxn07435, EC 1.2.4.4
   Lipoamide + 2-Methyl-1-hydroxybutyl-TPP <=> TPP + S-(2-Methylbutanoyl)-dihydrolipoamide-E  (cytosol)
   Genes: OCEPR_RS08830 and OCEPR_RS08835

7. rxn07433, EC 1.2.4.4
   Lipoamide + 3-Methyl-1-hydroxybutyl-TPP <=> TPP + S-(3-Methylbutanoyl)-dihydrolipoamide-E  (cytosol)
   Genes: OCEPR_RS08830 and OCEPR_RS08835

8. rxn07430, EC 1.2.4.4
   TPP + H+ + 3-Methyl-2-oxobutanoate => CO2 + 2-Methyl-1-hydroxypropyl-TPP  (cytosol)
   Genes: OCEPR_RS08830 and OCEPR_RS08835

9. rxn07432, EC 1.2.4.4
   TPP + H+ + 4MOP => CO2 + 3-Methyl-1-hydroxybutyl-TPP  (cytosol)
   Genes: OCEPR_RS08830 and OCEPR_RS08835

10. 3-methylbutanoyl-CoA:enzyme N6-(dihydrolipoyl)lysine S-(3-methylbutanoyl)transferase, EC 2.3.1.168
   Dihydrolipoamide + Isovaleryl-CoA <=> CoA + S-(3-Methylbutanoyl)-dihydrolipoamide-E  (cytosol)
   Genes: OCEPR_RS08840

11. (S)-2-methylbutanoyl-CoA:enzyme N6-(dihydrolipoyl)lysine S-(2-methylbutanoyl)transferase, EC 2.3.1.168
   Dihydrolipoamide + 2-Methylbutyryl-CoA <=> CoA + S-(2-Methylbutanoyl)-dihydrolipoamide-E  (cytosol)
   Genes: OCEPR_RS08840

12. L-Isoleucine:2-oxoglutarate aminotransferase, EC 2.6.1.42
   2-Oxoglutarate + L-Isoleucine <=> L-Glutamate + 3MOP  (cytosol)
   Genes: OCEPR_RS09940

13. L-Valine:2-oxoglutarate aminotransferase, EC 2.6.1.42, 2.6.1.6
   2-Oxoglutarate + L-Valine <=> L-Glutamate + 3-Methyl-2-oxobutanoate  (cytosol)
   Genes: OCEPR_RS09940

14. L-Leucine:2-oxoglutarate aminotransferase, EC 2.6.1.42, 2.6.1.6, 2.6.1.67
   2-Oxoglutarate + L-Leucine <=> L-Glutamate + 4MOP  (cytosol)
   Genes: OCEPR_RS09940

15. (S)-3-Hydroxyisobutyryl-CoA hydro-lyase, EC 4.2.1.17
   H2O + Methacrylyl-CoA <=> (S)-3-Hydroxyisobutyryl-CoA  (cytosol)
   Genes: OCEPR_RS10080 and OCEPR_RS05865 and OCEPR_RS11865

16. (2S,3S)-3-Hydroxy-2-methylbutanoyl-CoA hydro-liase, EC 4.2.1.17
   2-methyl-3-hydroxy-butyryl-CoA <=> H2O + Tiglyl-CoA  (cytosol)
   Genes: (OCEPR_RS10080 and OCEPR_RS05865 and OCEPR_RS11865) or OCEPR_RS04690

17. (R)-Methylmalonyl-CoA CoA-carbonylmutase, EC 5.4.99.2
   L-methylmalonyl-CoA <=> Succinyl-CoA  (cytosol)
   Genes: OCEPR_RS04365 and OCEPR_RS04815

18. 3-Methylcrotonoyl-CoA:carbon-dioxide ligase (ADP-forming), EC 6.4.1.4
   ATP + H2CO3 + Dimethylacryloyl-CoA <=> ADP + Phosphate + H+ + 3-Methylglutaconyl-CoA  (cytosol)
   Genes: OCEPR_RS06785